One subsystem of 1637511.0 (lanl/friendlyNets), a genome-scale metabolic model of Bacteroides sp. N54.MGS-20: 65 reactions and 50 genes.
The model file names no subsystems; reactions are grouped by the subsystem or pathway that their identifiers have in BiGG, VMH, KEGG or MetaCyc, so a group may be only a fragment of its pathway.

1. XTP pyrophosphohydrolase, EC 3.6.1.-, 3.6.1.19, 3.6.1.66
   XTP + H2O => XMP + PPi + 2 H+  (cytosol)
   Genes: WP_032540935.1

2. Xanthosine-5'-phosphate:L-glutamine amido-ligase (AMP-forming), EC 6.3.5.2
   H2O + ATP + L-Glutamine + XMP => PPi + AMP + L-Glutamate + 3 H+ + GMP  (cytosol)
   Genes: WP_250707451.1 or WP_101602667.1 or WP_101602667.1

3. Guanosine 5'-monophosphate phosphohydrolase, EC 3.1.3.5
   GMP + H2O => Guanosine + Phosphate  (cytosol)
   Genes: WP_122141725.1 or WP_005808913.1 or WP_005810696.1 or WP_122141473.1 or WP_005775478.1 or WP_122143179.1

4. guanosine:phosphate alpha-D-ribosyltransferase, EC 2.4.2.1, 2.4.2.15
   Phosphate + Guanosine <=> Guanine + Ribose 1-phosphate  (cytosol)
   Genes: WP_005789915.1 or WP_005807914.1

5. GMP:diphosphate 5-phospho-alpha-D-ribosyltransferase, EC 2.4.2.22, 2.4.2.7, 2.4.2.8
   PRPP + Guanine => PPi + H+ + GMP  (cytosol)
   Genes: WP_005809904.1

6. ATP:GMP phosphotransferase, EC 2.7.4.8
   ATP + H+ + GMP <=> ADP + GDP  (cytosol)
   Genes: WP_050503154.1

7. Deoxyguanosine:orthophosphate ribosyltransferase, EC 2.4.2.1, 2.4.2.4
   Phosphate + Deoxyguanosine <=> Guanine + deoxyribose-1-phosphate  (cytosol)
   Genes: WP_005789915.1 or WP_005807914.1

8. Guanine aminohydrolase, EC 3.5.4.3
   H2O + H+ + Guanine => NH3 + XAN  (cytosol)
   Genes: WP_122142386.1

9. XMP:pyrophosphate phosphoribosyltransferase, EC 2.4.2.22, 2.4.2.8
   PRPP + XAN => PPi + H+ + XMP  (cytosol)
   Genes: WP_005776479.1

10. Xanthosine 5'-phosphate phosphohydrolase, EC 3.1.3.5
   H2O + XMP => Xanthosine + Phosphate  (cytosol)
   Genes: WP_122141725.1 or WP_005808913.1 or WP_005810696.1 or WP_122141473.1 or WP_005775478.1 or WP_122143179.1

11. Xanthosine:orthophosphate ribosyltransferase, EC 2.4.2.-, 2.4.2.1
   Phosphate + Xanthosine <=> XAN + Ribose 1-phosphate  (cytosol)
   Genes: WP_005789915.1 or WP_005807914.1

12. inosine:phosphate alpha-D-ribosyltransferase, EC 2.4.2.1, 2.4.2.15
   Inosine + Phosphate <=> Ribose 1-phosphate + HYXN  (cytosol)
   Genes: WP_005789915.1 or WP_005807914.1

13. IMP:diphosphate phospho-D-ribosyltransferase, EC 2.4.2.8
   PRPP + HYXN => IMP + PPi + H+  (cytosol)
   Genes: WP_005809904.1

14. IMP:L-aspartate ligase (GDP-forming), EC 6.3.4.4
   GTP + L-Aspartate + IMP => Phosphate + GDP + 2 H+ + Adenylosuccinate  (cytosol)
   Genes: WP_005780843.1

15. N6-(1,2-dicarboxyethyl)AMP AMP-lyase (fumarate-forming), EC 4.3.2.2
   Adenylosuccinate <=> AMP + Fumarate  (cytosol)
   Genes: WP_122143006.1 or WP_122143006.1

16. 1-(5'-Phosphoribosyl)-5-amino-4-(N-succinocarboxamide)-imidazole AMP-lyase, EC 4.3.2.2
   SAICAR <=> H+ + Fumarate + AICAR  (cytosol)
   Genes: WP_122143006.1

17. 1-(5'-Phosphoribosyl)-5-amino-4-imidazolecarboxamide:pyrophosphate phosphoribosyltransferase, EC 2.4.2.7
   AICAR + PPi + H+ <=> 5-Amino-4-imidazolecarboxyamide + PRPP  (cytosol)
   Genes: WP_022011645.1

18. AMP:diphosphate phospho-D-ribosyltransferase, EC 2.4.2.7, 2.4.2.8
   PRPP + Adenine => PPi + AMP + H+  (cytosol)
   Genes: WP_022011645.1

19. 5-phosphoribosylamine:diphosphate phospho-alpha-D-ribosyltransferase (glutamate-amidating), EC 2.4.2.14
   H2O + L-Glutamine + PRPP => 5-Phosphoribosylamine + PPi + L-Glutamate + H+  (cytosol)
   Genes: WP_005775983.1 or WP_005778294.1

20. 5-Phospho-D-ribosylamine:glycine ligase (ADP-forming), EC 6.3.4.13
   ATP + Glycine + 5-Phosphoribosylamine => ADP + Phosphate + H+ + GAR  (cytosol)
   Genes: WP_022011637.1

21. 10-Formyltetrahydrofolate:5'-phosphoribosylglycinamide formyltransferase, EC 2.1.2.2
   10-Formyltetrahydrofolate + GAR <=> H+ + Tetrahydrofolate + N-Formyl-GAR  (cytosol)
   Genes: WP_181996394.1

22. 10-Formyltetrahydrofolate:5'-phosphoribosyl-5-amino-4-imidazolecarboxamide formyltransferase, EC 2.1.2.3
   10-Formyltetrahydrofolate + AICAR <=> Tetrahydrofolate + FAICAR  (cytosol)
   Genes: WP_122143591.1 or WP_005806659.1

23. IMP 1,2-hydrolase (decyclizing), EC 2.1.2.3, 3.5.4.10
   H2O + IMP <=> FAICAR  (cytosol)
   Genes: WP_122143591.1

24. 5'-Phosphoribosylformylglycinamide:L-glutamine amido-ligase (ADP-forming), EC 6.3.5.3
   H2O + ATP + L-Glutamine + N-Formyl-GAR => ADP + Phosphate + L-Glutamate + H+ + 5'-Phosphoribosylformylglycinamidine  (cytosol)
   Genes: WP_122142810.1 and WP_122142810.1

25. 2-(Formamido)-N1-(5-phosphoribosyl)acetamidine cyclo-ligase (ADP-forming), EC 6.3.3.1
   5'-Phosphoribosylformylglycinamidine + ATP => AIR + ADP + Phosphate + H+  (cytosol)
   Genes: WP_122141654.1

26. Inosine 5'-monophosphate phosphohydrolase, EC 3.1.3.5, 3.1.3.99
   H2O + IMP => Phosphate + Inosine  (cytosol)
   Genes: WP_122141725.1 or WP_005808913.1 or WP_005810696.1 or WP_122141473.1 or WP_122143179.1 or WP_005775478.1

27. IMP:NAD+ oxidoreductase, EC 1.1.1.205
   H2O + NAD + IMP <=> NADH + H+ + XMP  (cytosol)
   Genes: WP_005811276.1 or WP_005782761.1

28. Deoxyinosine:orthophosphate ribosyltransferase, EC 2.4.2.1, 2.4.2.4
   Phosphate + Deoxyinosine <=> HYXN + deoxyribose-1-phosphate  (cytosol)
   Genes: WP_005789915.1 or WP_005807914.1

29. Deoxyadenosine:orthophosphate ribosyltransferase, EC 2.4.2.1
   Phosphate + Deoxyadenosine <=> deoxyribose-1-phosphate + Adenine  (cytosol)
   Genes: WP_005789915.1 or WP_005807914.1

30. AMP phosphoribohydrolase, EC 3.2.2.4
   H2O + AMP <=> ribose-5-phosphate + Adenine  (cytosol)
   Genes: WP_032544117.1

31. Adenosine:phosphate alpha-D-ribosyltransferase, EC 2.4.2.1
   Phosphate + Adenosine <=> Adenine + Ribose 1-phosphate  (cytosol)
   Genes: WP_005789915.1 or WP_005807914.1

32. guanosine-3',5'-bis(diphosphate) 3'-diphosphohydrolase, EC 3.1.7.2
   Guanosine 3',5'-bis(diphosphate) + H2O => PPi + GDP  (cytosol)
   Genes: WP_122141582.1

33. ATP:AMP phosphotransferase, EC 2.7.4.3
   ATP + AMP + H+ <=> 2 ADP  (cytosol)
   Genes: WP_005809902.1

34. 2'-Deoxyguanosine 5'-triphosphate:oxydized-thioredoxin 2'-oxidoreductase, EC 1.17.4.2
   GTP + trdrd => H2O + dGTP + trdox  (cytosol)
   Genes: WP_122142503.1

35. dGTP:pyruvate 2-O-phosphotransferase, EC 2.7.1.40
   dGTP + Pyruvate <=> dGDP + Phosphoenolpyruvate + H+  (cytosol)
   Genes: WP_122142322.1

36. dATP:pyruvate 2-O-phosphotransferase, EC 2.7.1.40
   Pyruvate + dATP <=> Phosphoenolpyruvate + H+ + dADP  (cytosol)
   Genes: WP_122142322.1

37. ATP:dAMP phosphotransferase, EC 2.7.4.11, 2.7.4.3
   dAMP + ATP + H+ <=> ADP + dADP  (cytosol)
   Genes: WP_005809902.1

38. ATP:dADP phosphotransferase, EC 2.7.4.6
   ATP + dADP <=> ADP + dATP  (cytosol)
   Genes: WP_005781616.1

39. ATP:(d)GMP phosphotransferase, EC 2.7.4.12, 2.7.4.8
   ATP + H+ + dGMP <=> ADP + dGDP  (cytosol)
   Genes: WP_050503154.1

40. ATP:dGDP phosphotransferase, EC 2.7.4.6
   ATP + dGDP <=> ADP + dGTP  (cytosol)
   Genes: WP_005781616.1

41. 2'-Deoxyguanosine 5'-triphosphate diphosphohydrolase, EC 3.6.1.-, 3.6.1.19
   H2O + dGTP => PPi + 2 H+ + dGMP  (cytosol)
   Genes: WP_005775787.1

42. 2'-Deoxyguanosine 5'-monophosphate phosphohydrolase, EC 3.1.3.5
   dGMP + H2O => Deoxyguanosine + Phosphate  (cytosol)
   Genes: WP_122141725.1 or WP_005808913.1 or WP_005810696.1 or WP_122141473.1 or WP_005775478.1 or WP_122143179.1

43. ATP:GDP phosphotransferase, EC 2.7.4.6
   ATP + GDP <=> ADP + GTP  (cytosol)
   Genes: WP_005781616.1

44. Adenosine 5'-monophosphate phosphohydrolase, EC 3.1.3.5
   H2O + AMP => Phosphate + Adenosine  (cytosol)
   Genes: WP_122141725.1 or WP_005808913.1 or WP_005810696.1 or WP_122141473.1 or WP_005775478.1

45. 5-carboxyamino-1-(5-phospho-D-ribosyl)imidazole carboxymutase, EC 5.4.99.18
   5-phosphoribosyl-5-carboxyaminoimidazole <=> 5'-Phosphoribosyl-4-carboxy-5-aminoimidazole  (cytosol)
   Genes: WP_005781966.1

46. 1-(5-Phosphoribosyl)-5-amino-4-carboxyimidazole:L-aspartate ligase (ADP-forming), EC 6.3.2.6
   5'-Phosphoribosyl-4-carboxy-5-aminoimidazole + ATP + L-Aspartate => SAICAR + ADP + Phosphate + H+  (cytosol)
   Genes: WP_122141659.1

47. ATP:IDP phosphotransferase, EC 2.7.4.6
   ATP + IDP <=> ADP + ITP  (cytosol)
   Genes: WP_005781616.1

48. Inosine 5'-triphosphate pyrophosphohydrolase, EC 3.6.1.-, 3.6.1.19, 3.6.1.8
   ITP + H2O => PPi + 2 H+ + IMP  (cytosol)
   Genes: WP_032540935.1

49. ADPribose ribophosphohydrolase, EC 3.6.1.-, 3.6.1.13, 3.6.1.21
   ADPribose + H2O => AMP + 2 H+ + ribose-5-phosphate  (cytosol)
   Genes: WP_044300916.1

50. 2'-Deoxyadenosine 5'-diphosphate:oxidized-thioredoxin 2'-oxidoreductase, EC 1.17.4.1
   ADP + trdrd => H2O + dADP + trdox  (cytosol)
   Genes: WP_122141982.1 or WP_005808712.1

51. ATP:sulfate adenylyltransferase, EC 2.7.7.4
   ATP + Sulfate => PPi + APS  (cytosol)
   Genes: WP_005776455.1 or WP_005776456.1

52. ATP:adenylylsulfate 3'-phosphotransferase, EC 2.7.1.25
   ATP + APS => 3-phosphoadenylylsulfate + ADP + H+  (cytosol)
   Genes: WP_005776453.1

53. GTP:pyruvate 2-O-phosphotransferase, EC 2.7.1.40
   Pyruvate + GTP => GDP + Phosphoenolpyruvate + H+  (cytosol)
   Genes: WP_122142322.1

54. ATP:GTP 3'-diphosphotransferase, EC 2.7.6.5
   ATP + GTP => Guanosine 5'-triphosphate,3'-diphosphate + AMP + 2 H+  (cytosol)
   Genes: WP_122143329.1 or WP_122141582.1

55. 2',3'-Cyclic AMP 3'-nucleotidohydrolase, EC 3.1.4.16
   2',3'-Cyclic AMP + H2O => 3'-AMP + H+  (cytosol)
   Genes: WP_122141725.1 or WP_005808913.1

56. 2',3'-Cyclic GMP 3'-nucleotidohydrolase, EC 3.1.4.16
   2',3'-Cyclic GMP + H2O => Gp + H+  (cytosol)
   Genes: WP_122141725.1 or WP_005808913.1

57. GTP phosphohydrolase (vesicle-releasing), EC 3.6.1.15, 3.6.1.5, 3.6.5.1
   H2O + GTP => Phosphate + GDP + H+  (cytosol)
   Genes: WP_122141550.1

58. 2'-Deoxyadenosine 5'-monophosphate phosphohydrolase, EC 3.1.3.5
   H2O + dAMP => Phosphate + Deoxyadenosine  (cytosol)
   Genes: WP_122141725.1 or WP_005808913.1 or WP_005810696.1 or WP_122141473.1 or WP_005775478.1 or WP_122143179.1

59. GTP diphosphohydrolase (diphosphate-forming), EC 3.6.1.19, 3.6.1.8
   H2O + GTP => PPi + 2 H+ + GMP  (cytosol)
   Genes: WP_005775787.1

60. 2'-Deoxyguanosine 5'-diphosphate:oxidized-thioredoxin 2'-oxidoreductase, EC 1.17.4.1
   GDP + trdrd => H2O + dGDP + trdox  (cytosol)
   Genes: WP_122141982.1 or WP_005780298.1 or WP_005778368.1 or WP_005807441.1 or WP_005777545.1 or WP_005775395.1 or WP_005808712.1

61. ATP diphosphohydrolase (diphosphate-forming), EC 3.6.1.8
   H2O + ATP => PPi + AMP + 2 H+  (cytosol)
   Genes: WP_005775787.1

62. ATP:dIDP phosphotransferase, EC 2.7.4.6
   dIDP + ATP <=> ADP + dITP  (cytosol)
   Genes: WP_005781616.1

63. 2'-Deoxyinosine-5'-triphosphate pyrophosphohydrolase, EC 3.6.1.-, 3.6.1.19
   dITP + H2O => dIMP + PPi + 2 H+  (cytosol)
   Genes: WP_032540935.1

64. 2'-Deoxyadenosine 5'-triphosphate:oxydized-thioredoxin 2'-oxidoreductase, EC 1.17.4.2
   ATP + trdrd => H2O + dATP + trdox  (cytosol)
   Genes: WP_122142503.1

65. rxn04457
   5-Hydroxy-2-oxo-4-ureido-2,5-dihydro-1H-imidazole-5-carboxylate => (R)-Allantoin + CO2  (cytosol)

Subsystem: Purine metabolism